iEcSMS35_1347 (USDBioinformatics/SBML2DB): Exchange/demand reaction
Organism: Escherichia coli SMS-3-5
2 reactions.
The model file names no subsystems; reactions are grouped by the subsystem or pathway that their identifiers have in BiGG, VMH, KEGG or MetaCyc, so a group may be only a fragment of its pathway.

Boundary reactions, cytosol, leaves the system: 5'-deoxyribose; S-Adenosyl-4-methylthio-2-oxobutanoate.